TCA cycle;CO2 fixation in an organism or community that the file does not name
Subsystem of iRC1080_updated (Total-RD/BioModTool), a genome-scale metabolic model of an organism or community that the file does not name. It holds 5 reactions and 6 genes.

reaction | equation | compartment | EC | gene rule | PMID
Aconitate hydratase, mitochondrial | Citrate ⇌ Isocitrate | mitochondria | 4.2.1.3 | CRv4_Au5.s1.g1822.t1 | -
fumarate hydratase | Fumarate + H2O ⇌ L-Malate | mitochondria | 4.2.1.2 | CRv4_Au5.s1.g1374.t1 or CRv4_Au5.s6.g12484.t1 | -
isocitrate dehydrogenase (NADP) | Isocitrate + NADP+ ⇌ 2-Oxoglutarate + CO2 + NADPH | cytosol | - | CRv4_Au5.s4.g11563.t1 | -
Isocitrate dehydrogenase (NADP+), reversible | Isocitrate + NADP+ ⇌ 2-Oxoglutarate + CO2 + NADPH | chloroplast | 1.1.1.42 | - | -
succinyl-CoA ligase (ADP-forming) | ATP + CoA + H+ + Succinate ⇌ ADP + Phosphate + Succinyl-CoA | mitochondria | 6.2.1.5 | CRv4_Au5.s17.g7113.t1 and CRv4_Au5.s3.g11021.t1 | -